One subsystem of GCF_902652195.1 (pascalaldo/bigg_models_data), a genome-scale metabolic model of an organism or community that the file does not name: 20 reactions and 27 genes.
The model file names no subsystems; reactions are grouped by the subsystem or pathway that their identifiers have in BiGG, VMH, KEGG or MetaCyc, so a group may be only a fragment of its pathway.

- Acetyl-CoA + L-Homoserine → O Acetyl L homoserine + CoA in the cytosol. Homoserine O trans acetylase (EC 2.3.1.31), encoded by CLOINNGCF_902652195_06120 or CLOINNGCF_902652195_20035. Rhea 13701, 13702; KEGG R01776; MetaNetX MNXR100736.
- O Acetyl L homoserine + Methanethiol → Acetate + H+ + L-Methionine in the cytosol. O acetylhomoserine  thiol  lyase (EC 2.5.1.49), encoded by CLOINNGCF_902652195_06305 and CLOINNGCF_902652195_20040. Rhea 10048, 10049; KEGG R00651; MetaNetX MNXR95634.
- O Acetyl L homoserine + L-Cysteine ⇌ Acetate + L-Cystathionine + H+ in the cytosol. Metb1 (rev) (EC 2.5.1.48), encoded by CLOINNGCF_902652195_00255. Rhea 30931, 30932; KEGG R03217; MetaNetX MNXR95637.
- L-Cystathionine + H2O → L-Homocysteine + Ammonium + Pyruvate in the cytosol. Cystathionine b-lyase (EC 4.4.1.8), encoded by CLOINNGCF_902652195_01315 or CLOINNGCF_902652195_13100 or CLOINNGCF_902652195_15780 or CLOINNGCF_902652195_19190 or CLOINNGCF_902652195_19565. Rhea 13965, 13966; KEGG R01286; MetaNetX MNXR96469.
- S-Adenosyl-L-methionine + L-Homocysteine → S-Adenosyl-L-homocysteine + H+ + L-Methionine in the cytosol. Homocysteine S-methyltransferase (EC 2.1.1.10), encoded by CLOINNGCF_902652195_02405 or CLOINNGCF_902652195_19135. Rhea 21820, 21821; KEGG R00650; MetaNetX MNXR100577.
- S-Adenosyl-L-homocysteine + H2O → Adenine + S-Ribosyl-L-homocysteine in the cytosol. S-adenosylhomocysteine nucleosidase (EC 3.2.2.9), encoded by CLOINNGCF_902652195_10415 or CLOINNGCF_902652195_12620 or CLOINNGCF_902652195_18615. Rhea 17805, 17806; KEGG R00194; MetaNetX MNXR95625.
- S-Ribosyl-L-homocysteine → 4,5-dihydroxy-2,3-pentanedione + L-Homocysteine in the cytosol. S-ribosylhomocysteine cleavage enzyme (EC 4.4.1.21), encoded by CLOINNGCF_902652195_16965. Rhea 17753, 17754; KEGG R01291; MetaNetX MNXR104026.
- 4,5-dihydroxy-2,3-pentanedione → (2R,4S)-2-methyl-2,4-dihydroxydihydrofuran-3-one in the cytosol. 4,5-dihydroxy-2,3-pentanedione cyclization (spontaneous), spontaneous (no gene). Rhea 35155, 35156; MetaNetX MNXR97442.
- H2O + (2R,4S)-2-methyl-2,4-dihydroxydihydrofuran-3-one → (2R,4S)-2-methyl-2,3,3,4-tetrahydroxytetrahydrofuran in the cytosol. (2R,4S)-2-methyl-2,3,3,4-tetrahydroxytetrahydrofuran synthesis (spontaneous), spontaneous (no gene). Rhea 35159, 35160; MetaNetX MNXR101756.
- 5-Methyltetrahydrofolate + L-Homocysteine → H+ + L-Methionine + 5,6,7,8-Tetrahydrofolate in the cytosol. Methionine synthase (EC 2.1.1.13), encoded by CLOINNGCF_902652195_02405 or CLOINNGCF_902652195_02410 or CLOINNGCF_902652195_02415 or CLOINNGCF_902652195_10190. Rhea 11172, 11173; KEGG R00946; MetaNetX MNXR101481.
- ATP + H2O + L-Methionine → S-Adenosyl-L-methionine + Phosphate + Diphosphate in the cytosol. Methionine adenosyltransferase (EC 2.5.1.6), encoded by CLOINNGCF_902652195_01365 or CLOINNGCF_902652195_11330. Rhea 21080, 21081; KEGG R00177; MetaNetX MNXR101407.
- Hydrogen peroxide + L-Methionine → H2O + L-Methionine Sulfoxide in the cytosol. Methionine oxidation (spontaneous), spontaneous (no gene). MetaNetX MNXR101479.
- L-Methionine Sulfoxide + Reduced thioredoxin → H2O + L-Methionine + Oxidized thioredoxin in the cytosol. L-methionine-S-oxide reductase (EC 1.8.4.13, 1.8.4.14), encoded by CLOINNGCF_902652195_03475 or CLOINNGCF_902652195_09970 or CLOINNGCF_902652195_17425 or CLOINNGCF_902652195_19755 or (CLOINNGCF_902652195_00575 and CLOINNGCF_902652195_09970) or (CLOINNGCF_902652195_00575 and CLOINNGCF_902652195_19755) or (CLOINNGCF_902652195_03475 and CLOINNGCF_902652195_09970) or (CLOINNGCF_902652195_07550 and CLOINNGCF_902652195_09970) or (CLOINNGCF_902652195_07550 and CLOINNGCF_902652195_19755) or (CLOINNGCF_902652195_09970 and CLOINNGCF_902652195_17425). KEGG R02025; MetaNetX MNXR101484.
- Hydrogen peroxide + L-Methionine → H2O + L-methionine-R-sulfoxide in the cytosol. Methionine oxidation 2 (spontaneous), spontaneous (no gene). MetaNetX MNXR138590.
- L-methionine-R-sulfoxide + Reduced thioredoxin → H2O + L-Methionine + Oxidized thioredoxin in the cytosol. L-methionine-R-sulfoxide reductase (EC 1.8.4.14), encoded by CLOINNGCF_902652195_03475 or CLOINNGCF_902652195_07550 or CLOINNGCF_902652195_09970 or CLOINNGCF_902652195_17425 or CLOINNGCF_902652195_19755 or (CLOINNGCF_902652195_00575 and CLOINNGCF_902652195_09970) or (CLOINNGCF_902652195_00575 and CLOINNGCF_902652195_19755) or (CLOINNGCF_902652195_03475 and CLOINNGCF_902652195_19755) or (CLOINNGCF_902652195_07550 and CLOINNGCF_902652195_09970) or (CLOINNGCF_902652195_07550 and CLOINNGCF_902652195_19755) or (CLOINNGCF_902652195_17425 and CLOINNGCF_902652195_19755). KEGG R07608; MetaNetX MNXR138594.
- Hydrogen sulfide + O-Succinyl-L-homoserine ⇌ H+ + L-Homocysteine + Succinate in the cytosol. O-succinylhomoserine lyase (H2S) (EC 2.5.1.-, 2.5.1.48), encoded by CLOINNGCF_902652195_00255 or CLOINNGCF_902652195_06120. Rhea 27826, 27827; KEGG R01288; MetaNetX MNXR104382.
- O Acetyl L homoserine + Hydrogen sulfide → Acetate + H+ + L-Homocysteine in the cytosol. O acetylhomoserine  thiol  lyase (EC 2.5.1.49), encoded by CLOINNGCF_902652195_06120 or CLOINNGCF_902652195_20040. Rhea 27822, 27823; KEGG R01287; MetaNetX MNXR95631.
- L-Homoserine + Succinyl-CoA → CoA + O-Succinyl-L-homoserine in the cytosol. Homoserine O-succinyltransferase (EC 2.3.1.46), encoded by CLOINNGCF_902652195_20035. Rhea 22008, 22009; KEGG R01777; MetaNetX MNXR100741.
- L-Cysteine + O-Succinyl-L-homoserine → L-Cystathionine + H+ + Succinate in the cytosol. O-succinylhomoserine lyase (L-cysteine) (EC 2.5.1.48), encoded by CLOINNGCF_902652195_00255 or CLOINNGCF_902652195_06120 or CLOINNGCF_902652195_20040. Rhea 20397, 20398; KEGG R03260; MetaNetX MNXR104380.
- H2O + O-Succinyl-L-homoserine → 2-Oxobutanoate + H+ + Ammonium + Succinate in the cytosol. O succinylhomoserine lyase  elimination   reversible (EC 2.5.1.48, 4.2.99.9), encoded by CLOINNGCF_902652195_00255. KEGG R00999; MetaNetX MNXR104384.

Subsystem: Methionine Metabolism